A KEGG organism pathway
Organism: Romboutsia hominis (Prokaryotes > Bacteria > Clostridia > Romboutsia)
Genes are placed on KEGG's reference pathway by orthology. The organism may not use every step.
Only part of this genome's gene assignments is listed here.

Reactions
* Hydrogen sulfide => L-Cysteine. O-Acetyl-L-serine + Hydrogen sulfide <=> L-Cysteine + Acetate (R00897, EC 2.5.1.47). Catalysed by cysteine synthase: FRIFI_0818.
* Links Hydrogen sulfide and Sulfur. Hydrogen sulfide + NAD+ <=> Sulfur + NADH + H+ (R10419, EC 1.8.1.18). Catalysed by CoA-dependent NAD(P)H sulfur oxidoreductase: FRIFI_0509.
* Links Hydrogen sulfide and Sulfur. Hydrogen sulfide + NADP+ <=> Sulfur + NADPH + H+ (R10438, EC 1.8.1.18). Catalysed by CoA-dependent NAD(P)H sulfur oxidoreductase: FRIFI_0509.

Name of this pathway: Sulfur cycle - Romboutsia hominis
KEGG pathway rhom01320
Class: Pathway map

Modules complete in this genome
* Cysteine biosynthesis, serine => cysteine (M00021)
* Sulfur reduction, sulfur => sulfide (M00986)
